gamma-hexachlorocyclohexane degradation in Hyphomicrobium nitrativorans
Subsystem of Hyphomicrobium-nitrativorans (paromita98/RECONSTRUCTION-OF-GENOME-SCALE-METABOLIC-MODEL), a genome-scale metabolic model of Hyphomicrobium nitrativorans. It holds 3 reactions and 3 genes.

1. 3-oxoadipate:NAD+ oxidoreductase, EC 1.3.1.32
   H+ + NADH + Maleylacetate → NAD + 3-Oxoadipate  (cytosol)
   Genes: NC_022997_1_1481145_1479736 or NC_022997_1_2173845_2172439 or NC_022997_1_2652127_2653641

2. 3-oxoadipate:NADP+ oxidoreductase, EC 1.3.1.32
   H+ + NADPH + Maleylacetate → NADP + 3-Oxoadipate  (cytosol)
   Genes: NC_022997_1_1481145_1479736 or NC_022997_1_2173845_2172439 or NC_022997_1_2652127_2653641

3. maleylacetate reductase, EC 1.3.1.32
   H+ + NADH + 5-Methylmaleylacetate → NAD + 2-Methyl-3-oxoadipate  (cytosol)
   Genes: NC_022997_1_1481145_1479736 or NC_022997_1_2173845_2172439 or NC_022997_1_2652127_2653641